One subsystem of SwH1_transposed_filled_constrained (YahyaFarooqi/AntiGEM), a genome-scale metabolic model of Bacillus subtilis subsp. subtilis str. 168: 7 reactions and 9 genes.
The model file names no subsystems; reactions are grouped by the subsystem or pathway that their identifiers have in BiGG, VMH, KEGG or MetaCyc, so a group may be only a fragment of its pathway.

- 14 H+ + Isobutyryl-CoA + 5 Malonyl CoA + 10 NADPH → 5 CO2 + 6 CoA + Fatty acid (Iso-C14:0) + 4 H2O + 10 NADP+ in the cytosol. B-ketoacyl synthetase (Iso-C14:0) (EC 2.3.1.41), encoded by (fabD and fabF and fabG and fabHA and fabI and ycsD) or (fabD and fabF and fabG and fabHB and fabL and fabZ). MetaNetX MNXR100907.
- Acetyl-CoA + 23 H+ + 8 Malonyl CoA + 16 NADPH → 8 CO2 + 9 CoA + 7 H2O + 16 NADP+ + Octadecanoate (n-C18:0) in the cytosol. B-ketoacyl synthetase (octadecanoate) (EC 2.3.1.41), encoded by (fabD and fabF and fabG and fabHA and fabI and ycsD) or (fabD and fabF and fabG and fabHB and fabL and fabZ). MetaNetX MNXR100911.
- 14 H+ + Isovaleryl-CoA + 5 Malonyl CoA + 10 NADPH → 5 CO2 + 6 CoA + Fatty acid (Iso-C15:0) + 4 H2O + 10 NADP+ in the cytosol. B-ketoacyl synthetase (Iso-C15:0) (EC 2.3.1.41), encoded by (fabD and fabF and fabG and fabHB and fabL and fabZ) or (fabD and fabF and fabG and fabHA and fabI and ycsD). MetaNetX MNXR100919.
- 2-Methylbutanoyl-CoA + 14 H+ + 5 Malonyl CoA + 10 NADPH → 5 CO2 + 6 CoA + Fatty acid (Anteiso-C15:0) + 4 H2O + 10 NADP+ in the cytosol. B-ketoacyl synthetase (Anteiso-C15:0) (EC 2.3.1.41), encoded by (fabD and fabF and fabG and fabHA and fabI and ycsD) or (fabD and fabF and fabG and fabHB and fabL and fabZ). MetaNetX MNXR100920.
- 17 H+ + Isobutyryl-CoA + 6 Malonyl CoA + 12 NADPH → 6 CO2 + 7 CoA + Fatty acid (iso-C16:0) + 5 H2O + 12 NADP+ in the cytosol. B-ketoacyl synthetase (Iso-C16:0) (EC 2.3.1.41), encoded by (fabD and fabF and fabG and fabHA and fabI and ycsD) or (fabD and fabF and fabG and fabHB and fabL and fabZ). MetaNetX MNXR100922.
- 17 H+ + Isovaleryl-CoA + 6 Malonyl CoA + 12 NADPH → 6 CO2 + 7 CoA + Fatty acid (Iso-C17:0) + 5 H2O + 12 NADP+ in the cytosol. B-ketoacyl synthetase (Iso-C17:0) (EC 2.3.1.41), encoded by (fabD and fabF and fabG and fabHA and fabI and ycsD) or (fabD and fabF and fabG and fabHB and fabL and fabZ). MetaNetX MNXR100909.
- 2-Methylbutanoyl-CoA + 17 H+ + 6 Malonyl CoA + 12 NADPH → 6 CO2 + 7 CoA + Fatty acid (Anteiso-C17:0) + 5 H2O + 12 NADP+ in the cytosol. B-ketoacyl synthetase (Anteiso-C17:0) (EC 2.3.1.41), encoded by (fabD and fabF and fabG and fabI and ycsD) or (fabD and fabF and fabG and fabHB and fabL and fabZ). MetaNetX MNXR100910.

Genes: fabD, fabF, fabG, fabHA, fabI, ycsD, fabHB, fabL, fabZ

Subsystem: Fatty acid synthesis